AGORA2 Escherichia coli O104 H4 str Ec12 0465: Plant polysaccharide degradation
Organism: Escherichia coli O104 H4 str Ec12 0465
6 reactions and 6 genes.

reaction | equation | compartment | EC | gene rule | PMID
UDP-apiose:apigenin 7-O-beta-D-glucoside 2-O-beta-D-apiofuranosyltransferase | Apigenin 7-O-beta-D-glucoside + UDP-apiose <-> Apigenin 7-O-[beta-D-apiosyl-(1->2)-beta-D-glucoside] + H+ + UDP | cytosol | - | AK820_RS03760 | -
ATP:L-arabinose 1-phosphotransferase | L-arabinose + ATP <-> ADP + beta-L-Arabinose 1-phosphate | cytosol | - | WP_000144118.1 or AK820_RS24845 | -
a-galactosidase (melibiose) | H2O + Melibiose -> D-Galactose + D-glucose | cytosol | 3.2.1.22 | AK820_RS25990 | -
a-galactosidase (stachyose) | H2O + Stachyose <-> D-Galactose + Raffinose | cytosol | 3.2.1.22 | AK820_RS25990 | -
Raffinose galactohydrolase | H2O + Raffinose -> D-Galactose + Sucrose | cytosol | 3.2.1.22 | AK820_RS25990 | -
sucrose hydrolyzing enzyme | H2O + Sucrose -> D-Fructose + D-glucose | cytosol | 3.2.1.26 | AK820_RS05300 or WP_000649004.1 | -